Urea cycle in Staphylococcus aureus subsp aureus WW2703 97
Subsystem of AGORA2 Staphylococcus aureus subsp aureus WW2703 97, a genome-scale metabolic model of Staphylococcus aureus subsp aureus WW2703 97, version 2.01. It holds 7 reactions and 6 genes.

reaction | equation | compartment | EC | gene rule | PMID
N-acetylglutamate synthase | Acetyl-CoA + L-glutamate → N-acetyl-L-glutamate(2-) + CoA + H+ | cytosol | 2.3.1.1 | 585161.3.206_19_1.peg or 585161.3.206_19_1.peg | -
Acetylornithine deacetylase, reversible | N(2)-acetyl-L-ornithine + H2O ⇌ Acetate + Ornithine | cytosol | 3.5.1.14, 3.5.1.16 | 585161.3.208.peg | -
ornithine carbamoyltransferase | Carbamoyl phosphate + Ornithine ⇌ L-citrulline + H+ + phosphate | cytosol | 2.1.3.3 | 585161.3.2470_21.peg or 585161.3.991_21.peg | -
Ornithine Decarboxylase | H+ + Ornithine → CO2 + Putrescine | cytosol | 4.1.1.17 | - | -
Spermidine Synthase | S-Adenosylmethioninamine + Putrescine → 5-Methylthioadenosine + H+ + Spermidine | cytosol | 2.5.1.16 | - | -
N-acetyl-g-glutamyl-phosphate reductase | 2-acetamido-5-oxopentanoate + NADP+ + phosphate ⇌ N-acetyl-L-gamma-glutamyl phosphate(3-) + H+ + NADPH | cytosol | 1.2.1.38 | 585161.3.205.peg | -
Arginase | L-arginine + H2O → Ornithine + Urea | cytosol | 3.5.3.1 | SAYG_RS16365 | -